One subsystem of B_fragilis_NCTC9343 (cumbof/muODE), a genome-scale metabolic model of an organism or community that the file does not name: 3 reactions and 2 genes.

1. Formate:tetrahydrofolate ligase (ADP-forming), EC 6.3.4.3
   ATP + Formate + Tetrahydrofolate => ADP + Phosphate + 10-Formyltetrahydrofolate  (cytosol)
   Genes: NC_003228_3_2165

2. 5,10-Methenyltetrahydrofolate 5-hydrolase(decyclizing), EC 3.5.4.9
   H2O + 5-10-Methenyltetrahydrofolate <=> H+ + 10-Formyltetrahydrofolate  (cytosol)
   Genes: NC_003228_3_2989

3. 5,10-methylenetetrahydrofolate:NADP+ oxidoreductase, EC 1.5.1.5
   NADP + 5-10-Methylenetetrahydrofolate <=> NADPH + 5-10-Methenyltetrahydrofolate  (cytosol)
   Genes: NC_003228_3_2989

Subsystem: LWP-GS